Lipoic acid metabolism in an organism or community that the file does not name
Subsystem of Genome-scale metabolic model for hepatocytes, iHepatocytes2322 (RyanYip-Kat/scCompass), a genome-scale metabolic model of an organism or community that the file does not name. It holds 8 reactions.

1. Dihydrolipoyl Dehydrogenase, EC 1.8.1.4
   2 H+ + lipoic acid + NADH ⇌ dihydrolipoamide + NAD+  (cytosol)

2. HMR_6398, EC 2.7.7.63
   ATP + lipoic acid → lipoyl-AMP + PPi  (cytosol)

3. HMR_6399, EC 2.7.7.63
   apoA1 + lipoyl-AMP → [protein]-N6-(lipoyl)lysine + AMP  (cytosol)

4. HMR_6404, EC 1.8.1.4
   [protein]-N6-(lipoyl)lysine + H+ + NADH ⇌ [protein]-N6-(dihydrolipoyl)lysine + NAD+  (cytosol)

5. HMR_6400, EC 2.8.1.8, 2.3.1.181
   2 H+ + octanoyl-[ACP] + 2 PAPS + 2 SAM → 2 5-deoxyadenosine + lipoyl-[ACP] + 2 methionine + 2 PAP  (cytosol)

6. HMR_6401, EC 2.3.1.181
   apoA1 + lipoyl-[ACP] → [ACP] + [protein]-N6-(lipoyl)lysine  (cytosol)

7. HMR_6402, EC 2.3.1.181
   apoA1 + octanoyl-[ACP] → [ACP] + [protein]-N6-(octanoyl)lysine  (cytosol)

8. HMR_6403, EC 2.8.1.8
   [protein]-N6-(octanoyl)lysine + 2 H+ + 2 PAPS + 2 SAM → [protein]-N6-(lipoyl)lysine + 2 5-deoxyadenosine + 2 methionine + 2 PAP  (cytosol)